KBase model GCF_000590475.1: Glycolysis / Gluconeogenesis
Organism: Stutzerimonas stutzeri
21 reactions and 31 genes.
The model file names no subsystems; reactions are grouped by the subsystem or pathway that their identifiers have in BiGG, VMH, KEGG or MetaCyc, so a group may be only a fragment of its pathway.

reaction | equation | compartment | EC | gene rule | PMID
ATP:oxaloacetate carboxy-lyase (transphosphorylating;phosphoenolpyruvate-forming) | ATP + Oxaloacetate → ADP + CO2 + Phosphoenolpyruvate | cytosol | 4.1.1.49 | CH92_RS20280 | -
ATP:pyruvate 2-O-phosphotransferase | ATP + Pyruvate ⇌ ADP + Phosphoenolpyruvate + H+ | cytosol | 2.7.1.40 | CH92_RS05660 and CH92_RS04970 | -
2-phospho-D-glycerate hydro-lyase (phosphoenolpyruvate-forming) | 2-Phospho-D-glycerate ⇌ H2O + Phosphoenolpyruvate | cytosol | 4.2.1.11 | CH92_RS06320 | -
(S)-Lactate:NAD+ oxidoreductase | NAD + L-Lactate ⇌ NADH + Pyruvate + H+ | cytosol | 1.1.1.27 | CH92_RS04435 and CH92_RS21005 | -
pyruvate:thiamin diphosphate acetaldehydetransferase (decarboxylating) | Pyruvate + TPP + H+ → CO2 + 2-Hydroxyethyl-ThPP | cytosol | 1.2.4.1, 2.2.1.6, 4.1.1.1 | (CH92_RS16340 and CH92_RS16345) or CH92_RS18695 | -
2-(alpha-Hydroxyethyl)thiamine diphosphate:lipoamide | Lipoamide + 2-Hydroxyethyl-ThPP ⇌ TPP + S-Acetyldihydrolipoamide | cytosol | 1.2.4.1 | CH92_RS18695 | -
acetyl-CoA:enzyme N6-(dihydrolipoyl)lysine S-acetyltransferase | Acetyl-CoA + Dihydrolipoamide ⇌ CoA + S-Acetyldihydrolipoamide | cytosol | 2.3.1.12 | CH92_RS18700 | -
glycogen synthase (ADPGlc) | ADPglucose + glycogen(n-1) ⇌ ADP + Glycogen | cytosol | 2.4.1.21 | CH92_RS11145 | -
2-Phospho-D-glycerate 2,3-phosphomutase | 2-Phospho-D-glycerate ⇌ 3-Phosphoglycerate | cytosol | 5.4.2.1, 5.4.2.11, 5.4.2.12 | CH92_RS19935 | -
ATP:3-phospho-D-glycerate 1-phosphotransferase | ATP + 3-Phosphoglycerate ⇌ ADP + 1,3-Bisphospho-D-glycerate | cytosol | 2.7.2.3 | CH92_RS19150 | -
D-Glyceraldehyde-3-phosphate:NAD+ oxidoreductase(phosphorylating) | NAD + Phosphate + Glyceraldehyde3-phosphate ⇌ NADH + H+ + 1,3-Bisphospho-D-glycerate | cytosol | 1.2.1.12, 1.2.1.59 | CH92_RS02115 and CH92_RS12230 and CH92_RS10825 | -
D-Glyceraldehyde-3-phosphate:NADP+ oxidoreductase(phosphorylating) | NADPH + H+ + 1,3-Bisphospho-D-glycerate → NADP + Phosphate + Glyceraldehyde3-phosphate | cytosol | 1.2.1.13, 1.2.1.59 | CH92_RS06570 | -
D-glyceraldehyde-3-phosphate aldose-ketose-isomerase | Glyceraldehyde3-phosphate ⇌ Glycerone-phosphate | cytosol | 5.3.1.1 | CH92_RS04545 | -
Ethanol:NAD+ oxidoreductase | NAD + Ethanol ⇌ NADH + H+ + Acetaldehyde | cytosol | 1.1.1.1, 1.1.1.71 | CH92_RS02125 and CH92_RS20195 and CH92_RS15025 | -
Acetaldehyde:NAD+ oxidoreductase | H2O + NAD + Acetaldehyde → NADH + Acetate + 2 H+ | cytosol | 1.2.1.3, 1.2.1.5 | CH92_RS17705 and CH92_RS20775 and CH92_RS04305 and CH92_RS09985 | -
Acetate:CoA ligase (AMP-forming) | ATP + CoA + Acetate ⇌ PPi + AMP + Acetyl-CoA + H+ | cytosol | 6.2.1.1 | CH92_RS13585 | -
alpha-D-Glucose 1-phosphate 1,6-phosphomutase | Glucose-1-phosphate ⇌ D-glucose-6-phosphate | cytosol | 5.4.2.2, 5.4.2.5 | CH92_RS02005 and CH92_RS10270 | -
alpha-D-Glucose 6-phosphate ketol-isomerase | D-glucose-6-phosphate ⇌ beta-D-Glucose 6-phosphate | cytosol | 5.1.3.15, 5.3.1.9 | CH92_RS04630 | -
beta-D-Glucose 6-phosphate ketol-isomerase | beta-D-Glucose 6-phosphate ⇌ D-fructose-6-phosphate | cytosol | 5.3.1.9 | CH92_RS04630 | -
ATP:beta-D-glucose 6-phosphotransferase | ATP + beta-D-Glucose ⇌ ADP + H+ + beta-D-Glucose 6-phosphate | cytosol | 2.7.1.1, 2.7.1.2 | CH92_RS12220 | -
D-glucose 1-epimerase | D-Glucose ⇌ beta-D-Glucose | cytosol | 5.1.3.3 | CH92_RS20065 | -

Genes: CH92_RS20280, CH92_RS18695, CH92_RS05660, CH92_RS04970, CH92_RS02115, CH92_RS12230, CH92_RS10825, CH92_RS17705, CH92_RS20775, CH92_RS04305, CH92_RS09985, CH92_RS04630, CH92_RS04435, CH92_RS21005, CH92_RS04545, CH92_RS11145, CH92_RS18700, CH92_RS12220, CH92_RS19150, CH92_RS19935, CH92_RS02125, CH92_RS20195, CH92_RS15025, CH92_RS16340, CH92_RS16345, CH92_RS06320, CH92_RS13585, CH92_RS06570, CH92_RS02005, CH92_RS10270, CH92_RS20065